# Metabolic pathways - Candidatus Nitrohelix vancouverensis (part 1 of 4)
KEGG pathway nva01100
Organism: Candidatus Nitrohelix vancouverensis (Prokaryotes > Bacteria > Nitrospinota > Nitrohelix)
The steps and any description are KEGG's general ones. This genome's genes are matched to them by orthology.
Only part of this genome's gene assignments is listed here.
Class: Pathway map

[Valine/isoleucine biosynthesis, pyruvate => valine / 2-oxobutanoate => isoleucine (module M00019, complete in this genome)]
(1) Pyruvate <=> (S)-2-Acetolactate. (S)-2-Acetolactate + CO2 <=> 2 Pyruvate (R00226, EC 2.2.1.6). Catalysed by acetolactate synthase I/III small subunit: ilvN (G3M78_12350).
(2) (S)-2-Acetolactate <=> 3-Hydroxy-3-methyl-2-oxobutanoic acid (R05071, EC 1.1.1.86). Catalysed by ketol-acid reductoisomerase: ilvC (G3M78_12355).
(3) 3-Hydroxy-3-methyl-2-oxobutanoic acid => (R)-2,3-Dihydroxy-3-methylbutanoate. (R)-2,3-Dihydroxy-3-methylbutanoate + NADP+ <=> 3-Hydroxy-3-methyl-2-oxobutanoic acid + NADPH + H+ (R04440, EC 1.1.1.86). Catalysed by ketol-acid reductoisomerase: ilvC.
* Alternative to steps 2-3: (S)-2-Acetolactate => (R)-2,3-Dihydroxy-3-methylbutanoate. (R)-2,3-Dihydroxy-3-methylbutanoate + NADP+ <=> (S)-2-Acetolactate + NADPH + H+ (R04439, EC 1.1.1.86). Catalysed by ketol-acid reductoisomerase: ilvC.
(4) (R)-2,3-Dihydroxy-3-methylbutanoate <=> 3-Methyl-2-oxobutanoic acid. (R)-2,3-Dihydroxy-3-methylbutanoate <=> 3-Methyl-2-oxobutanoic acid + H2O (R04441, EC 4.2.1.9). Catalysed by dihydroxy-acid dehydratase: ilvD (G3M78_13090).
(5) 3-Methyl-2-oxobutanoic acid <=> L-Valine. L-Valine + 2-Oxoglutarate <=> 3-Methyl-2-oxobutanoic acid + L-Glutamate (R01214, EC 2.6.1.42). Catalysed by branched-chain amino acid aminotransferase: G3M78_11025.
(6) New starting compound: 2-Oxobutanoate <=> (S)-2-Aceto-2-hydroxybutanoate. Pyruvate + 2-Oxobutanoate <=> (S)-2-Aceto-2-hydroxybutanoate + CO2 (R08648, EC 2.2.1.6). Catalysed by acetolactate synthase I/III small subunit: ilvN.
(7) (S)-2-Aceto-2-hydroxybutanoate <=> (R)-3-Hydroxy-3-methyl-2-oxopentanoate (R05069, EC 1.1.1.86). Catalysed by ketol-acid reductoisomerase: ilvC.
(8) (R)-3-Hydroxy-3-methyl-2-oxopentanoate => (R)-2,3-Dihydroxy-3-methylpentanoate. (R)-2,3-Dihydroxy-3-methylpentanoate + NADP+ <=> (R)-3-Hydroxy-3-methyl-2-oxopentanoate + NADPH + H+ (R05068, EC 1.1.1.86). Catalysed by ketol-acid reductoisomerase: ilvC.
(9) (R)-2,3-Dihydroxy-3-methylpentanoate <=> (S)-3-Methyl-2-oxopentanoic acid. (R)-2,3-Dihydroxy-3-methylpentanoate <=> (S)-3-Methyl-2-oxopentanoic acid + H2O (R05070, EC 4.2.1.9). Catalysed by dihydroxy-acid dehydratase: ilvD.
(10) (S)-3-Methyl-2-oxopentanoic acid <=> L-Isoleucine. L-Isoleucine + 2-Oxoglutarate <=> (S)-3-Methyl-2-oxopentanoic acid + L-Glutamate (R02199, EC 2.6.1.42). Catalysed by branched-chain amino acid aminotransferase: G3M78_11025.

[PreQ1 biosynthesis, GTP => 7-Aminomethyl-7-deazaguanine (module M00988, complete in this genome)]
(1) GTP <=> Formamidopyrimidine nucleoside triphosphate. GTP + H2O <=> Formamidopyrimidine nucleoside triphosphate (R00428, EC 3.5.4.16). Catalysed by GTP cyclohydrolase IA: folE (G3M78_08815).
(2) Formamidopyrimidine nucleoside triphosphate <=> 2,5-Diaminopyrimidine nucleoside triphosphate. Formamidopyrimidine nucleoside triphosphate + H2O <=> 2,5-Diaminopyrimidine nucleoside triphosphate + Formate (R05046, EC 3.5.4.16). Catalysed by GTP cyclohydrolase IA: folE.
(3) 2,5-Diaminopyrimidine nucleoside triphosphate <=> 2,5-Diamino-6-(5'-triphosphoryl-3',4'-trihydroxy-2'-oxopentyl)-amino-4-oxopyrimidine (R05048, EC 3.5.4.16). Catalysed by GTP cyclohydrolase IA: folE.
(4) 2,5-Diamino-6-(5'-triphosphoryl-3',4'-trihydroxy-2'-oxopentyl)-amino-4-oxopyrimidine <=> 7,8-Dihydroneopterin 3'-triphosphate. 7,8-Dihydroneopterin 3'-triphosphate + H2O <=> 2,5-Diamino-6-(5'-triphosphoryl-3',4'-trihydroxy-2'-oxopentyl)-amino-4-oxopyrimidine (R04639, EC 3.5.4.16). Catalysed by GTP cyclohydrolase IA: folE.
(5) 7,8-Dihydroneopterin 3'-triphosphate <=> 6-Carboxy-5,6,7,8-tetrahydropterin. 7,8-Dihydroneopterin 3'-triphosphate + H2O <=> 6-Carboxy-5,6,7,8-tetrahydropterin + Acetaldehyde + Triphosphate (R09959, EC 4.1.2.50). Catalysed by 6-pyruvoyltetrahydropterin/6-carboxytetrahydropterin synthase: G3M78_08820, G3M78_13345.
(6) 6-Carboxy-5,6,7,8-tetrahydropterin <=> 7-Carboxy-7-carbaguanine. 6-Carboxy-5,6,7,8-tetrahydropterin <=> 7-Carboxy-7-carbaguanine + Ammonia (R10002, EC 4.3.99.3). Catalysed by 7-carboxy-7-deazaguanine synthase: G3M78_00375.
(7) 7-Carboxy-7-carbaguanine <=> 7-Cyano-7-carbaguanine. 2 ATP + Ammonia + 7-Carboxy-7-carbaguanine <=> 2 AMP + 2 Diphosphate + 7-Cyano-7-carbaguanine (R09978, EC 6.3.4.20). Catalysed by 7-cyano-7-deazaguanine synthase: queC (G3M78_00140).
(8) 7-Cyano-7-carbaguanine <=> 7-Aminomethyl-7-carbaguanine. 7-Aminomethyl-7-carbaguanine + 2 NADP+ <=> 7-Cyano-7-carbaguanine + 2 NADPH + 2 H+ (R07605, EC 1.7.1.13). Catalysed by 7-cyano-7-deazaguanine reductase: queF (G3M78_15185).

[Gluconeogenesis, oxaloacetate => fructose-6P (module M00003, complete in this genome)]
(1) Oxaloacetate <=> Phosphoenolpyruvate. ATP + Oxaloacetate <=> ADP + Phosphoenolpyruvate + CO2 (R00341, EC 4.1.1.49). Catalysed by phosphoenolpyruvate carboxykinase (ATP): G3M78_06215.
(2) Phosphoenolpyruvate <=> 2-Phospho-D-glycerate. 2-Phospho-D-glycerate <=> Phosphoenolpyruvate + H2O (R00658, EC 4.2.1.11). Catalysed by enolase 1/2/3: eno (G3M78_10620).
(3) 2-Phospho-D-glycerate <=> 3-Phospho-D-glycerate (R01518, EC 5.4.2.11, 5.4.2.12). Catalysed by 2,3-bisphosphoglycerate-dependent phosphoglycerate mutase: gpmA (G3M78_00635); 2,3-bisphosphoglycerate-independent phosphoglycerate mutase: G3M78_00280.
(4) 3-Phospho-D-glycerate <=> 3-Phospho-D-glyceroyl phosphate. ATP + 3-Phospho-D-glycerate <=> ADP + 3-Phospho-D-glyceroyl phosphate (R01512, EC 2.7.2.3). Catalysed by phosphoglycerate kinase: G3M78_11715.
(5) 3-Phospho-D-glyceroyl phosphate <=> D-Glyceraldehyde 3-phosphate. D-Glyceraldehyde 3-phosphate + Orthophosphate + NAD+ <=> 3-Phospho-D-glyceroyl phosphate + NADH + H+ (R01061, EC 1.2.1.12). Catalysed by glyceraldehyde 3-phosphate dehydrogenase (phosphorylating): gap (G3M78_12025).
(6) D-Glyceraldehyde 3-phosphate <=> Glycerone phosphate (R01015, EC 5.3.1.1). Catalysed by triosephosphate isomerase (TIM): G3M78_12020.
(7) Glycerone phosphate + D-Glyceraldehyde 3-phosphate <=> D-Fructose 1,6-bisphosphate. Reaction R01068.
(8) D-Fructose 1,6-bisphosphate <=> D-Fructose 6-phosphate. D-Fructose 1,6-bisphosphate + H2O <=> D-Fructose 6-phosphate + Orthophosphate (R00762, EC 3.1.3.11). Catalysed by fructose-1,6-bisphosphatase I: fbp (G3M78_10820).

[Glycolysis (Embden-Meyerhof pathway), glucose => pyruvate (module M00001, complete in this genome)]
(1) alpha-D-Glucose <=> alpha-D-Glucose 6-phosphate. ATP + alpha-D-Glucose <=> ADP + alpha-D-Glucose 6-phosphate (R01786, EC 2.7.1.2). Catalysed by glucokinase: glk (G3M78_09315).
(2) alpha-D-Glucose 6-phosphate <=> D-Fructose 6-phosphate. Reaction R13199.
(3) D-Fructose 6-phosphate <=> D-Fructose 1,6-bisphosphate. Reaction R00756 or R05805.
(4) D-Fructose 1,6-bisphosphate <=> Glycerone phosphate + D-Glyceraldehyde 3-phosphate. Reaction R01068.
(5) Glycerone phosphate <=> D-Glyceraldehyde 3-phosphate. Reaction R01015 (G3M78_12020), as in step 6 of module M00003.
(6) D-Glyceraldehyde 3-phosphate <=> 3-Phospho-D-glyceroyl phosphate. Reaction R01061 (gap), as in step 5 of module M00003.
(7) 3-Phospho-D-glyceroyl phosphate <=> 3-Phospho-D-glycerate. Reaction R01512 (G3M78_11715), as in step 4 of module M00003.
(8) 3-Phospho-D-glycerate <=> 2-Phospho-D-glycerate. Reaction R01518 (gpmA, G3M78_00280), as in step 3 of module M00003.
(9) 2-Phospho-D-glycerate <=> Phosphoenolpyruvate. Reaction R00658 (eno), as in step 2 of module M00003.
(10) Phosphoenolpyruvate <=> Pyruvate. ATP + Pyruvate <=> ADP + Phosphoenolpyruvate (R00200, EC 2.7.1.40). Catalysed by pyruvate kinase: pyk (G3M78_15325).

[Shikimate pathway, phosphoenolpyruvate + erythrose-4P => chorismate (module M00022, complete in this genome)]
(1) Phosphoenolpyruvate + D-Erythrose 4-phosphate <=> 2-Dehydro-3-deoxy-D-arabino-heptonate 7-phosphate. Phosphoenolpyruvate + D-Erythrose 4-phosphate + H2O <=> 2-Dehydro-3-deoxy-D-arabino-heptonate 7-phosphate + Orthophosphate (R01826, EC 2.5.1.54). Catalysed by 3-deoxy-7-phosphoheptulonate synthase: aroF (G3M78_05380).
(2) 2-Dehydro-3-deoxy-D-arabino-heptonate 7-phosphate <=> 3-Dehydroquinate. Reaction R03083.
(3) 3-Dehydroquinate <=> 3-Dehydroshikimate. 3-Dehydroquinate <=> 3-Dehydroshikimate + H2O (R03084, EC 4.2.1.10). Catalysed by 3-dehydroquinate dehydratase / shikimate dehydrogenase: aroE (G3M78_03000).
(4) 3-Dehydroshikimate <=> Shikimate. Shikimate + NADP+ <=> 3-Dehydroshikimate + NADPH + H+ (R02413, EC 1.1.1.25). Catalysed by 3-dehydroquinate dehydratase / shikimate dehydrogenase: aroE.
(5) Shikimate <=> Shikimate 3-phosphate. Reaction R02412.
(6) Shikimate 3-phosphate <=> 5-O-(1-Carboxyvinyl)-3-phosphoshikimate. Phosphoenolpyruvate + Shikimate 3-phosphate <=> Orthophosphate + 5-O-(1-Carboxyvinyl)-3-phosphoshikimate (R03460, EC 2.5.1.19). Catalysed by 3-phosphoshikimate 1-carboxyvinyltransferase: aroA (G3M78_07410).
(7) 5-O-(1-Carboxyvinyl)-3-phosphoshikimate <=> Chorismate. 5-O-(1-Carboxyvinyl)-3-phosphoshikimate <=> Chorismate + Orthophosphate (R01714, EC 4.2.3.5). Catalysed by chorismate synthase: aroC (G3M78_03530).

[Tryptophan biosynthesis, chorismate => tryptophan (module M00023, complete in this genome)]
(1) Chorismate <=> Anthranilate. Chorismate + Ammonia <=> Anthranilate + Pyruvate + H2O (R00985, EC 4.1.3.27). Catalysed by anthranilate synthase component I: G3M78_11030; anthranilate synthase component II: G3M78_09695. Alternatively: Chorismate + L-Glutamine <=> Anthranilate + Pyruvate + L-Glutamate (R00986, EC 4.1.3.27). Catalysed by anthranilate synthase component I: G3M78_11030; anthranilate synthase component II: G3M78_09695.
(2) Anthranilate <=> N-(5-Phospho-D-ribosyl)anthranilate. N-(5-Phospho-D-ribosyl)anthranilate + Diphosphate <=> Anthranilate + 5-Phospho-alpha-D-ribose 1-diphosphate (R01073, EC 2.4.2.18). Catalysed by anthranilate phosphoribosyltransferase: trpD (G3M78_09700).
(3) N-(5-Phospho-D-ribosyl)anthranilate <=> 1-(2-Carboxyphenylamino)-1-deoxy-D-ribulose 5-phosphate. Reaction R03509.
(4) 1-(2-Carboxyphenylamino)-1-deoxy-D-ribulose 5-phosphate <=> Indoleglycerol phosphate. 1-(2-Carboxyphenylamino)-1-deoxy-D-ribulose 5-phosphate <=> Indoleglycerol phosphate + CO2 + H2O (R03508, EC 4.1.1.48). Catalysed by indole-3-glycerol phosphate synthase: G3M78_09705.
(5) Indoleglycerol phosphate <=> L-Tryptophan. L-Serine + Indoleglycerol phosphate <=> L-Tryptophan + D-Glyceraldehyde 3-phosphate + H2O (R02722, EC 4.2.1.20). Catalysed by tryptophan synthase beta chain: trpB (G3M78_09715).

[Guanine ribonucleotide biosynthesis, IMP => GDP,GTP (module M00050, complete in this genome)]
(1) IMP <=> Xanthosine 5'-phosphate. IMP + NAD+ + H2O <=> Xanthosine 5'-phosphate + NADH + H+ (R01130, EC 1.1.1.205). Catalysed by IMP dehydrogenase: guaB (G3M78_06040).
(2) Xanthosine 5'-phosphate <=> GMP. ATP + Xanthosine 5'-phosphate + Ammonia <=> AMP + Diphosphate + GMP (R01230, EC 6.3.5.2). Catalysed by GMP synthase (glutamine-hydrolysing): guaA (G3M78_06045). Alternatively: ATP + Xanthosine 5'-phosphate + L-Glutamine + H2O <=> AMP + Diphosphate + GMP + L-Glutamate (R01231, EC 6.3.5.2). Catalysed by GMP synthase (glutamine-hydrolysing): guaA.
(3) GMP <=> GDP. ATP + GMP <=> ADP + GDP (R00332, EC 2.7.4.8). Catalysed by guanylate kinase: gmk (G3M78_10280).
(4) GDP <=> GTP. ATP + GDP <=> ADP + GTP (R00330, EC 2.7.4.6). Catalysed by nucleoside-diphosphate kinase: ndk (G3M78_08835).

[Molybdenum cofactor biosynthesis, GTP => molybdenum cofactor (module M00880, complete in this genome)]
(1) GTP <=> (8S)-3',8-Cyclo-7,8-dihydroguanosine 5'-triphosphate. GTP + S-Adenosyl-L-methionine + Reduced acceptor <=> (8S)-3',8-Cyclo-7,8-dihydroguanosine 5'-triphosphate + 5'-Deoxyadenosine + L-Methionine + Acceptor (R09394, EC 4.1.99.22). Catalysed by GTP 3',8-cyclase: moaA (G3M78_14445).
(2) (8S)-3',8-Cyclo-7,8-dihydroguanosine 5'-triphosphate <=> Precursor Z. (8S)-3',8-Cyclo-7,8-dihydroguanosine 5'-triphosphate + H2O <=> Precursor Z + Diphosphate (R11372, EC 4.6.1.17). Catalysed by cyclic pyranopterin monophosphate synthase: moaC (G3M78_09905).
(3) Precursor Z <=> Molybdopterin. Precursor Z + 2 Thiocarboxy-[sulfur-carrier protein] <=> Molybdopterin + 2 Sulfur-carrier protein (R09395, EC 2.8.1.12). Catalysed by molybdopterin synthase catalytic subunit: G3M78_09895.
(4) Molybdopterin <=> Adenylated molybdopterin. ATP + Molybdopterin <=> Diphosphate + Adenylated molybdopterin (R09726, EC 2.7.7.75). Catalysed by molybdopterin adenylyltransferase: moaB (G3M78_01695).
(5) Adenylated molybdopterin <=> Molybdoenzyme molybdenum cofactor. Adenylated molybdopterin + Molybdate <=> Molybdoenzyme molybdenum cofactor + AMP + H2O (R09735, EC 2.10.1.1). Catalysed by molybdopterin molybdotransferase: G3M78_06370.

[Lysine biosynthesis, DAP aminotransferase pathway, aspartate => lysine (module M00527, complete in this genome)]
(1) L-Aspartate <=> 4-Phospho-L-aspartate. Reaction R00480.
(2) 4-Phospho-L-aspartate <=> L-Aspartate 4-semialdehyde. Reaction R02291.
(3) L-Aspartate 4-semialdehyde <=> (2S,4S)-4-Hydroxy-2,3,4,5-tetrahydrodipicolinate. Reaction R10147.
(4) (2S,4S)-4-Hydroxy-2,3,4,5-tetrahydrodipicolinate <=> 2,3,4,5-Tetrahydrodipicolinate. 2,3,4,5-Tetrahydrodipicolinate + NAD+ + H2O <=> (2S,4S)-4-Hydroxy-2,3,4,5-tetrahydrodipicolinate + NADH + H+ (R04198, EC 1.17.1.8). Catalysed by 4-hydroxy-tetrahydrodipicolinate reductase: dapB (G3M78_01915). Alternatively: 2,3,4,5-Tetrahydrodipicolinate + NADP+ + H2O <=> (2S,4S)-4-Hydroxy-2,3,4,5-tetrahydrodipicolinate + NADPH + H+ (R04199, EC 1.17.1.8). Catalysed by 4-hydroxy-tetrahydrodipicolinate reductase: dapB.
(5) 2,3,4,5-Tetrahydrodipicolinate <=> LL-2,6-Diaminoheptanedioate. LL-2,6-Diaminoheptanedioate + 2-Oxoglutarate <=> 2,3,4,5-Tetrahydrodipicolinate + L-Glutamate + H2O (R07613, EC 2.6.1.83). Catalysed by LL-diaminopimelate aminotransferase: G3M78_09495.
(6) LL-2,6-Diaminoheptanedioate <=> meso-2,6-Diaminoheptanedioate. Reaction R02735.
(7) meso-2,6-Diaminoheptanedioate <=> L-Lysine. meso-2,6-Diaminoheptanedioate <=> L-Lysine + CO2 (R00451, EC 4.1.1.20). Catalysed by diaminopimelate decarboxylase: lysA (G3M78_13175).

[dTDP-L-Rha biosynthesis, Glc-1P => dTDP-L-Rha (module M00793, complete in this genome)]
(1) D-Glucose 1-phosphate <=> dTDP-glucose. dTTP + D-Glucose 1-phosphate <=> Diphosphate + dTDP-glucose (R02328, EC 2.7.7.24). Catalysed by glucose-1-phosphate thymidylyltransferase: rfbA (G3M78_08065); UDP-N-acetylglucosamine diphosphorylase / glucose-1-phosphate thymidylyltransferase / UDP-N-acetylgalactosamine diphosphorylase / glucosamine-1-phosphate N-acetyltransferase / galactosamine-1-phosphate N-acetyltransferase: G3M78_13570.
(2) dTDP-glucose <=> dTDP-4-oxo-6-deoxy-D-glucose. dTDP-glucose <=> dTDP-4-oxo-6-deoxy-D-glucose + H2O (R06513, EC 4.2.1.46). Catalysed by dTDP-glucose 4,6-dehydratase: G3M78_00230, rfbB (G3M78_08070).
(3) dTDP-4-oxo-6-deoxy-D-glucose <=> dTDP-4-dehydro-beta-L-rhamnose (R06514, EC 5.1.3.13). Catalysed by dTDP-4-dehydrorhamnose 3,5-epimerase: G3M78_01190, rfbC (G3M78_06665).
(4) dTDP-4-dehydro-beta-L-rhamnose <=> dTDP-L-rhamnose. dTDP-L-rhamnose + NADP+ <=> dTDP-4-dehydro-beta-L-rhamnose + NADPH + H+ (R02777, EC 1.1.1.133). Catalysed by dTDP-4-dehydrorhamnose reductase: rfbD (G3M78_08060).

[Ornithine-ammonia cycle (module M00978, complete in this genome)]
(1) Ammonia <=> L-Glutamine. ATP + L-Glutamate + Ammonia <=> ADP + Orthophosphate + L-Glutamine (R00253, EC 6.3.1.2). Catalysed by glutamine synthetase: glnA (G3M78_00310).
(2) L-Glutamine <=> Carbamoyl phosphate. 2 ATP + L-Glutamine + HCO3- + H2O <=> 2 ADP + Orthophosphate + L-Glutamate + Carbamoyl phosphate (R00575, EC 6.3.5.5). Catalysed by carbamoyl-phosphate synthase large subunit: carB (G3M78_11615); carbamoyl-phosphate synthase small subunit: carA (G3M78_11605).
(3) Carbamoyl phosphate <=> L-Citrulline. Carbamoyl phosphate + L-Ornithine <=> Orthophosphate + L-Citrulline (R01398, EC 2.1.3.3). Catalysed by ornithine carbamoyltransferase: argF (G3M78_14800).
(4) L-Citrulline <=> N-(L-Arginino)succinate. Reaction R01954.
(5) N-(L-Arginino)succinate <=> L-Arginine. N-(L-Arginino)succinate <=> Fumarate + L-Arginine (R01086, EC 4.3.2.1). Catalysed by argininosuccinate lyase: argH (G3M78_03755).
(6) L-Arginine <=> CO2 + Ammonia. Reaction R13308.

[Ornithine biosynthesis, glutamate => ornithine (module M00028, complete in this genome)]
(1) L-Glutamate <=> N-Acetyl-L-glutamate. Acetyl-CoA + L-Glutamate <=> CoA + N-Acetyl-L-glutamate (R00259, EC 2.3.1.1). Catalysed by glutamate N-acetyltransferase / amino-acid N-acetyltransferase: argJ (G3M78_00205).
(2) N-Acetyl-L-glutamate <=> N-Acetyl-L-glutamate 5-phosphate. ATP + N-Acetyl-L-glutamate <=> ADP + N-Acetyl-L-glutamate 5-phosphate (R02649, EC 2.7.2.8). Catalysed by acetylglutamate kinase: argB (G3M78_13065).
(3) N-Acetyl-L-glutamate 5-phosphate <=> N-Acetyl-L-glutamate 5-semialdehyde. Reaction R03443.
(4) N-Acetyl-L-glutamate 5-semialdehyde <=> N-Acetylornithine. Reaction R02283.
(5) N-Acetylornithine <=> L-Ornithine. N-Acetylornithine + L-Glutamate <=> L-Ornithine + N-Acetyl-L-glutamate (R02282, EC 2.3.1.35). Catalysed by glutamate N-acetyltransferase / amino-acid N-acetyltransferase: argJ.

[Ectoine biosynthesis, aspartate => ectoine (module M00033, complete in this genome)]
(1) L-Aspartate <=> 4-Phospho-L-aspartate. Reaction R00480.
(2) 4-Phospho-L-aspartate <=> L-Aspartate 4-semialdehyde. Reaction R02291.
(3) L-Aspartate 4-semialdehyde <=> L-2,4-Diaminobutanoate. L-Glutamate + L-Aspartate 4-semialdehyde <=> 2-Oxoglutarate + L-2,4-Diaminobutanoate (R06977, EC 2.6.1.76). Catalysed by diaminobutyrate-2-oxoglutarate transaminase: ectB (G3M78_02745).
(4) L-2,4-Diaminobutanoate <=> N(gamma)-Acetyldiaminobutyrate. L-2,4-Diaminobutanoate + Acetyl-CoA <=> N(gamma)-Acetyldiaminobutyrate + CoA (R06978, EC 2.3.1.178). Catalysed by L-2,4-diaminobutyric acid acetyltransferase: ectA (G3M78_02750).
(5) N(gamma)-Acetyldiaminobutyrate <=> Ectoine. N(gamma)-Acetyldiaminobutyrate <=> H2O + Ectoine (R06979, EC 4.2.1.108). Catalysed by L-ectoine synthase: G3M78_02740.

[Citrate cycle, first carbon oxidation, oxaloacetate => 2-oxoglutarate (module M00010, complete in this genome)]
(1) Oxaloacetate + Acetyl-CoA <=> Citrate. Reaction R00351.
(2) Citrate <=> Isocitrate. Reaction R01325 then R01900 or R01324.
(3) Isocitrate <=> 2-Oxoglutarate. Isocitrate + NADP+ <=> Oxalosuccinate + NADPH + H+ (R01899, EC 1.1.1.42). Catalysed by isocitrate dehydrogenase: G3M78_06010. Then: Oxalosuccinate <=> 2-Oxoglutarate + CO2 (R00268, EC 1.1.1.42). Catalysed by isocitrate dehydrogenase: G3M78_06010. Alternatively: Isocitrate + NADP+ <=> 2-Oxoglutarate + CO2 + NADPH + H+ (R00267, EC 1.1.1.42). Catalysed by isocitrate dehydrogenase: G3M78_06010.

[Coenzyme A biosynthesis, pantothenate => CoA (module M00120, complete in this genome)]
(1) Pantothenate <=> D-4'-Phosphopantothenate. Reaction R03018.
(2) D-4'-Phosphopantothenate <=> (R)-4'-Phosphopantothenoyl-L-cysteine. CTP + D-4'-Phosphopantothenate + L-Cysteine <=> CMP + Diphosphate + (R)-4'-Phosphopantothenoyl-L-cysteine (R04231, EC 6.3.2.5). Catalysed by phosphopantothenoylcysteine decarboxylase / phosphopantothenate---cysteine ligase: coaBC (G3M78_10445).
(3) (R)-4'-Phosphopantothenoyl-L-cysteine <=> Pantetheine 4'-phosphate. (R)-4'-Phosphopantothenoyl-L-cysteine <=> Pantetheine 4'-phosphate + CO2 (R03269, EC 4.1.1.36). Catalysed by phosphopantothenoylcysteine decarboxylase / phosphopantothenate---cysteine ligase: coaBC.
(4) Pantetheine 4'-phosphate <=> Dephospho-CoA. ATP + Pantetheine 4'-phosphate <=> Diphosphate + Dephospho-CoA (R03035, EC 2.7.7.3). Catalysed by pantetheine-phosphate adenylyltransferase: coaD (G3M78_03155).
(5) Dephospho-CoA <=> CoA. Reaction R00130.

[UDP-Glc biosynthesis, Glc => UDP-Glc (module M00549, complete in this genome)]
(1) alpha-D-Glucose <=> alpha-D-Glucose 6-phosphate. Reaction R01786 (glk), as in step 1 of module M00001.
(2) alpha-D-Glucose 6-phosphate <=> D-Glucose 1-phosphate. D-Glucose 1-phosphate <=> alpha-D-Glucose 6-phosphate (R00959, EC 5.4.2.2). Catalysed by phosphomannomutase / phosphoglucomutase: G3M78_06170.
(3) D-Glucose 1-phosphate <=> UDP-glucose. UTP + D-Glucose 1-phosphate <=> Diphosphate + UDP-glucose (R00289, EC 2.7.7.9). Catalysed by UTP--glucose-1-phosphate uridylyltransferase: G3M78_09830.

[Pyruvate oxidation, pyruvate => acetyl-CoA (module M00307, complete in this genome)]
(1) Pyruvate + Thiamin diphosphate => 2-(alpha-Hydroxyethyl)thiamine diphosphate. Pyruvate + Thiamin diphosphate <=> 2-(alpha-Hydroxyethyl)thiamine diphosphate + CO2 (R00014, EC 2.2.1.6). Catalysed by acetolactate synthase I/III small subunit: ilvN.
(2) 2-(alpha-Hydroxyethyl)thiamine diphosphate + Enzyme N6-(lipoyl)lysine => [Dihydrolipoyllysine-residue acetyltransferase] S-acetyldihydrolipoyllysine + Thiamin diphosphate. Reaction R03270.
(3) [Dihydrolipoyllysine-residue acetyltransferase] S-acetyldihydrolipoyllysine => Acetyl-CoA + Enzyme N6-(dihydrolipoyl)lysine. Reaction R02569.
* Alternative to steps 1-3: Pyruvate <=> Acetyl-CoA. Pyruvate + CoA + NAD+ <=> Acetyl-CoA + CO2 + NADH + H+ (R00209, EC 1.2.1.104). Catalysed by dihydrolipoyl dehydrogenase: lpdA (G3M78_10710), G3M78_11995. Alternatively: 2 Reduced ferredoxin + Acetyl-CoA + CO2 + 2 H+ <=> 2 Oxidized ferredoxin + Pyruvate + CoA (R01196, EC 1.2.7.1). Catalysed by pyruvate ferredoxin oxidoreductase alpha subunit: G3M78_05825, G3M78_08855; pyruvate ferredoxin oxidoreductase beta subunit: G3M78_05830, G3M78_08850; pyruvate ferredoxin oxidoreductase delta subunit: G3M78_05840; pyruvate ferredoxin oxidoreductase gamma subunit: G3M78_05835, G3M78_08845.
(4) Enzyme N6-(dihydrolipoyl)lysine <=> Enzyme N6-(lipoyl)lysine. Enzyme N6-(dihydrolipoyl)lysine + NAD+ <=> Enzyme N6-(lipoyl)lysine + NADH + H+ (R07618, EC 1.8.1.4). Catalysed by dihydrolipoyl dehydrogenase: lpdA, G3M78_11995.

[Glycogen biosynthesis, glucose-1P => glycogen/starch (module M00854, complete in this genome)]
(1) D-Glucose 1-phosphate <=> UDP-glucose. Reaction R00289 (G3M78_09830), as in step 3 of module M00549.
(2) UDP-glucose <=> Amylose. Reaction R00292.
(3) From the substrate of step 1: D-Glucose 1-phosphate <=> ADP-glucose. ATP + D-Glucose 1-phosphate <=> Diphosphate + ADP-glucose (R00948, EC 2.7.7.27). Catalysed by glucose-1-phosphate adenylyltransferase: glgC (G3M78_15200).
(4) ADP-glucose <=> Amylose. ADP-glucose + Amylose <=> ADP + Amylose (R02421, EC 2.4.1.21). Catalysed by starch synthase: glgA (G3M78_10440).
(5) Amylose <=> Starch. Reaction R02110.

[UDP-GlcNAc biosynthesis, prokaryotes, Fru-6P => UDP-GlcNAc (module M00909, complete in this genome)]
(1) D-Fructose 6-phosphate <=> D-Glucosamine 6-phosphate. L-Glutamine + D-Fructose 6-phosphate <=> L-Glutamate + D-Glucosamine 6-phosphate (R00768, EC 2.6.1.16). Catalysed by glutamine---fructose-6-phosphate transaminase (isomerizing): glmS (G3M78_13565).
(2) D-Glucosamine 6-phosphate <=> alpha-D-Glucosamine 1-phosphate. Reaction R02060.
(3) alpha-D-Glucosamine 1-phosphate <=> N-Acetyl-alpha-D-glucosamine 1-phosphate. Acetyl-CoA + alpha-D-Glucosamine 1-phosphate <=> CoA + N-Acetyl-alpha-D-glucosamine 1-phosphate (R05332, EC 2.3.1.157). Catalysed by bifunctional UDP-N-acetylglucosamine pyrophosphorylase / glucosamine-1-phosphate N-acetyltransferase: G3M78_05005, G3M78_13575; UDP-N-acetylglucosamine diphosphorylase / glucose-1-phosphate thymidylyltransferase / UDP-N-acetylgalactosamine diphosphorylase / glucosamine-1-phosphate N-acetyltransferase / galactosamine-1-phosphate N-acetyltransferase: G3M78_13570.
(4) N-Acetyl-alpha-D-glucosamine 1-phosphate <=> UDP-N-acetyl-alpha-D-glucosamine. UTP + N-Acetyl-alpha-D-glucosamine 1-phosphate <=> Diphosphate + UDP-N-acetyl-alpha-D-glucosamine (R00416, EC 2.7.7.23). Catalysed by bifunctional UDP-N-acetylglucosamine pyrophosphorylase / glucosamine-1-phosphate N-acetyltransferase: G3M78_05005, G3M78_13575; UDP-N-acetylglucosamine diphosphorylase / glucose-1-phosphate thymidylyltransferase / UDP-N-acetylgalactosamine diphosphorylase / glucosamine-1-phosphate N-acetyltransferase / galactosamine-1-phosphate N-acetyltransferase: G3M78_13570.

[GDP-Man biosynthesis, Fru-6P => GDP-Man (module M01000, complete in this genome)]
(1) D-Fructose 6-phosphate <=> D-Mannose 6-phosphate. D-Mannose 6-phosphate <=> D-Fructose 6-phosphate (R00772, EC 5.3.1.8). Catalysed by mannose-1-phosphate guanylyltransferase / mannose-6-phosphate isomerase: G3M78_12965.
(2) D-Mannose 6-phosphate <=> D-Mannose 1-phosphate (R01818, EC 5.4.2.8). Catalysed by phosphomannomutase / phosphoglucomutase: G3M78_06170.
(3) D-Mannose 1-phosphate <=> GDP-mannose. GTP + D-Mannose 1-phosphate <=> Diphosphate + GDP-mannose (R00885, EC 2.7.7.13). Catalysed by mannose-1-phosphate guanylyltransferase / mannose-6-phosphate isomerase: G3M78_12965.

[Cysteine biosynthesis, serine => cysteine (module M00021, complete in this genome)]
(1) L-Serine <=> O-Acetyl-L-serine. L-Serine + Acetyl-CoA <=> O-Acetyl-L-serine + CoA (R00586, EC 2.3.1.30). Catalysed by serine O-acetyltransferase: cysE (G3M78_11525).
(2) O-Acetyl-L-serine + Hydrogen sulfide <=> L-Cysteine. O-Acetyl-L-serine + Hydrogen sulfide <=> L-Cysteine + Acetate (R00897, EC 2.5.1.47). Catalysed by cysteine synthase: G3M78_02595, cysK (G3M78_12920).

[Adenine ribonucleotide biosynthesis, IMP => ADP,ATP (module M00049, complete in this genome)]
(1) IMP <=> N6-(1,2-Dicarboxyethyl)-AMP. Reaction R01135.
(2) N6-(1,2-Dicarboxyethyl)-AMP <=> AMP. Reaction R01083.
(3) AMP <=> ADP. ATP + AMP <=> 2 ADP (R00127, EC 2.7.4.3). Catalysed by adenylate kinase: G3M78_02045.
(4) ADP <=> ATP. ATP + NDP <=> ADP + Nucleoside triphosphate (R00331, EC 2.7.4.6). Catalysed by nucleoside-diphosphate kinase: ndk.

[Proline biosynthesis, glutamate => proline (module M00015, complete in this genome)]
(1) L-Glutamate <=> L-Glutamyl 5-phosphate. ATP + L-Glutamate <=> ADP + L-Glutamyl 5-phosphate (R00239, EC 2.7.2.11). Catalysed by glutamate 5-kinase: proB (G3M78_14270).
(2) L-Glutamyl 5-phosphate <=> L-Glutamate 5-semialdehyde. Reaction R03313.
(3) L-Glutamate 5-semialdehyde <=> (S)-1-Pyrroline-5-carboxylate. L-Glutamate 5-semialdehyde <=> (S)-1-Pyrroline-5-carboxylate + H2O (R03314). Non-enzymatic.
(4) (S)-1-Pyrroline-5-carboxylate <=> L-Proline. L-Proline + NADP+ <=> (S)-1-Pyrroline-5-carboxylate + NADPH + H+ (R01251, EC 1.5.1.2). Catalysed by pyrroline-5-carboxylate reductase: proC (G3M78_14460).

[Assimilatory sulfate reduction, sulfate => H2S (module M00176, complete in this genome)]
(1) Sulfate <=> Adenylyl sulfate. Reaction R00529.
(2) Adenylyl sulfate <=> 3'-Phosphoadenylyl sulfate. ATP + Adenylyl sulfate <=> ADP + 3'-Phosphoadenylyl sulfate (R00509, EC 2.7.1.25). Catalysed by adenylylsulfate kinase: cysC (G3M78_01050).
(3) 3'-Phosphoadenylyl sulfate <=> Sulfite. Thioredoxin + 3'-Phosphoadenylyl sulfate <=> Thioredoxin disulfide + Sulfite + Adenosine 3',5'-bisphosphate (R02021, EC 1.8.4.8). Catalysed by phosphoadenosine phosphosulfate reductase: G3M78_12405.
(4) Sulfite <=> Hydrogen sulfide. Reaction R00858 or R00859.

[Leucine biosynthesis, 2-oxoisovalerate => 2-oxoisocaproate (module M00432, complete in this genome)]
(1) 3-Methyl-2-oxobutanoic acid + Acetyl-CoA <=> alpha-Isopropylmalate. alpha-Isopropylmalate + CoA <=> Acetyl-CoA + 3-Methyl-2-oxobutanoic acid + H2O (R01213, EC 2.3.3.13). Catalysed by 2-isopropylmalate synthase: G3M78_00290, G3M78_12815.
(2) alpha-Isopropylmalate => (2R,3S)-3-Isopropylmalate. Reaction R03968 then R04001.
(3) (2R,3S)-3-Isopropylmalate <=> 4-Methyl-2-oxopentanoate. (2R,3S)-3-Isopropylmalate + NAD+ <=> (2S)-2-Isopropyl-3-oxosuccinate + NADH + H+ (R04426, EC 1.1.1.85). Catalysed by 3-isopropylmalate dehydrogenase: leuB (G3M78_10595). Then: 4-Methyl-2-oxopentanoate + CO2 <=> (2S)-2-Isopropyl-3-oxosuccinate (R01652). Non-enzymatic.

[Phosphatidylethanolamine (PE) biosynthesis, PA => PS => PE (module M00093, complete in this genome)]
(1) Phosphatidate <=> CDP-diacylglycerol. Reaction R01799.
